One subsystem of AGORA2 Clostridium botulinum Bf, a genome-scale metabolic model of Clostridium botulinum Bf, version 2.01: 12 reactions and 21 genes.

1. 5aizc decarboxylase, EC 4.1.1.21
   5-amino-1-(5-phospho-D-ribosyl)imidazole-4-carboxylate + H+ => 5-amino-1-(5-phospho-D-ribosyl)imidazole + CO2  (cytosol)
   Genes: ((g.1519.peg.2474)) or ((g.1519.peg.2474))

2. Adenosine Deaminase, EC 3.5.4.4
   Adenosine + H2O + H+ => Inosine + Ammonium  (cytosol)
   Genes: g.1519.peg.583

3. Purine-Nucleoside Phosphorylase (Inosine), EC 2.4.2.1, 2.4.2.15
   Inosine + phosphate <=> Hypoxanthine + alpha-D-Ribose 1-phosphate  (cytosol)
   Genes: g.1519.peg.2369

4. Purine-Nucleoside Phosphorylase (Deoxyinosine), EC 2.4.2.1, 2.4.2.4
   Deoxyinosine + phosphate <=> 2-Deoxy-D-ribose 1-phosphate + Hypoxanthine  (cytosol)
   Genes: g.1519.peg.2369

5. Purine-Nucleoside Phosphorylase (Deoxyadenosine), EC 2.4.2.1
   2-deoxyadenosine + phosphate <=> 2-Deoxy-D-ribose 1-phosphate + Adenine  (cytosol)
   Genes: g.1519.peg.2369

6. Purine-Nucleoside Phosphorylase (Deoxyguanosine), EC 2.4.2.1, 2.4.2.4
   Deoxyguanosine + phosphate <=> 2-Deoxy-D-ribose 1-phosphate + Guanine  (cytosol)
   Genes: g.1519.peg.2369

7. Guanine Deaminase, EC 3.5.4.3
   Guanine + H2O + H+ => Ammonium + Xanthine  (cytosol)
   Genes: g.1519.peg.583

8. xanthine phosphoribosyltransferase, EC 2.4.2.22, 2.4.2.8
   5-Phospho-alpha-D-ribose 1-diphosphate + Xanthine => Diphosphate + Xanthosine 5-phosphate  (cytosol)
   Genes: ((g.1519.peg.3039 or g.1519.peg.1070)) or ((g.1519.peg.175 or g.1519.peg.2331))

9. Xanthine:NAD+ Oxidoreductase, EC 1.17.1.4
   H2O + NAD+ + Xanthine => H+ + NADH + Urate  (cytosol)
   Genes: (g.1519.peg.3792 or g.1519.peg.3228 or g.1519.peg.3007 or g.1519.peg.3245 or g.1519.peg.2409 or g.1519.peg.2780 or g.1519.peg.3334) and (g.1519.peg.2176 or g.1519.peg.3423) and (g.1519.peg.3399 or g.1519.peg.2275 or g.1519.peg.3457)

10. Purine-Nucleoside Phosphorylase (Guanosine), EC 2.4.2.1, 2.4.2.15
   Guanosine + phosphate <=> Guanine + alpha-D-Ribose 1-phosphate  (cytosol)
   Genes: g.1519.peg.2369

11. adenosine hydrolase, EC 3.2.2.8
   Adenosine + H2O => Adenine + D-ribose  (cytosol)
   Genes: g.1519.peg.10

12. Ureidoglycine aminohydrolase, EC 3.5.3.26
   H2O + Ureidoglycine <=> Ammonium + (-)-Ureidoglycolate  (cytosol)
   Genes: g.1519.peg.2278

Subsystem: Purine catabolism